RNA polymerase - Corynebacterium pseudotuberculosis CS_10
KEGG pathway cpsu03020
Organism: Corynebacterium pseudotuberculosis CS_10 (Prokaryotes > Bacteria > Actinomycetota > Corynebacterium)
The steps and any description are KEGG's general ones. This genome's genes are matched to them by orthology.
Class: Genetic Information Processing > Transcription

Genes
- CPTB_00679: DNA-directed RNA polymerase beta subunit [K03043; EC 2.7.7.6]
- CPTB_00678: DNA-directed RNA polymerase beta' subunit [K03046; EC 2.7.7.6]
- CPTB_00602: DNA-directed RNA polymerase alpha subunit [K03040; EC 2.7.7.6]
- CPTB_02066: DNA-directed RNA polymerase omega subunit [K03060; EC 2.7.7.6]
